Alanine, aspartate and glutamate metabolism in Lactiplantibacillus plantarum
Subsystem of Lactobacillus plantarum strain 10CH (Tjmoutinho/Lactobacillus), a genome-scale metabolic model of Lactiplantibacillus plantarum. It holds 14 reactions and 20 genes.
The model file names no subsystems; reactions are grouped by the subsystem or pathway that their identifiers have in BiGG, VMH, KEGG or MetaCyc, so a group may be only a fragment of its pathway.

1. Succinate-semialdehyde:NADP+ oxidoreductase, EC 1.2.1.16, 1.2.1.79
   H2O + NADP + 4-Oxobutanoate -> NADPH + Succinate + 2 H+  (cytosol)
   Genes: 1590_._385_._peg_._834

2. N-Acetyl-L-aspartate amidohydrolase, EC 3.5.1.15
   H2O + N-Acetyl-L-aspartate <-> Acetate + L-Aspartate  (cytosol)
   Genes: 1590_._385_._peg_._6

3. L-aspartate:L-glutamine amido-ligase (AMP-forming), EC 6.3.5.4
   H2O + ATP + L-Aspartate + L-Glutamine -> PPi + AMP + L-Glutamate + 2 H+ + L-Asparagine  (cytosol)
   Genes: 1590_._385_._peg_._3150 or 1590_._385_._peg_._828

4. L-Glutamate:ammonia ligase (ADP-forming), EC 6.3.1.2
   ATP + NH3 + L-Glutamate -> ADP + Phosphate + L-Glutamine + H+  (cytosol)
   Genes: 1590_._385_._peg_._2921

5. L-Glutamate:NADP+ oxidoreductase (deaminating), EC 1.4.1.3, 1.4.1.4
   H2O + NADP + L-Glutamate <-> NADPH + NH3 + 2-Oxoglutarate + H+  (cytosol)
   Genes: 1590_._385_._peg_._381

6. L-Aspartate:2-oxoglutarate aminotransferase, EC 2.6.1.1
   2-Oxoglutarate + L-Aspartate <-> L-Glutamate + Oxaloacetate  (cytosol)
   Genes: 1590_._385_._peg_._1586 or 1590_._385_._peg_._1588 or 1590_._385_._peg_._2095 or 1590_._385_._peg_._2334 or 1590_._385_._peg_._3256 or 1590_._385_._peg_._62 or 1590_._385_._peg_._63

7. L-glutamate 1-carboxy-lyase (4-aminobutanoate-forming), EC 4.1.1.15
   L-Glutamate + H+ -> CO2 + GABA  (cytosol)
   Genes: 1590_._385_._peg_._1820

8. L-Asparagine amidohydrolase, EC 3.5.1.1, 3.5.1.38
   H2O + L-Asparagine -> NH3 + L-Aspartate  (cytosol)
   Genes: 1590_._385_._peg_._106

9. L-Aspartate:ammonia ligase (AMP-forming), EC 6.3.1.1, 6.3.5.4
   ATP + NH3 + L-Aspartate -> PPi + AMP + 2 H+ + L-Asparagine  (cytosol)
   Genes: 1590_._385_._peg_._3171

10. L-Citrulline:L-aspartate ligase (AMP-forming), EC 6.3.4.5
   ATP + L-Aspartate + Citrulline <-> PPi + AMP + 2 H+ + L-Argininosuccinate  (cytosol)
   Genes: 1590_._385_._peg_._3343

11. 2-(Nomega-L-arginino)succinate arginine-lyase (fumarate-forming), EC 4.3.2.1
   L-Argininosuccinate <-> L-Arginine + Fumarate  (cytosol)
   Genes: 1590_._385_._peg_._3342

12. L-Aspartate ammonia-lyase, EC 3.5.1.38, 4.3.1.1
   L-Aspartate <-> NH3 + Fumarate  (cytosol)
   Genes: 1590_._385_._peg_._1537

13. Succinate-semialdehyde:NAD+ oxidoreductase, EC 1.2.1.16, 1.2.1.24
   H2O + NAD + 4-Oxobutanoate -> NADH + Succinate + 2 H+  (cytosol)
   Genes: 1590_._385_._peg_._834

14. Carbon-dioxide:ammonia ligase (ADP-forming,carbamate-phosphorylating), EC 6.3.4.16, 6.3.4.16-
   H2O + 2 ATP + CO2 + NH3 <-> 2 ADP + Phosphate + 3 H+ + Carbamoylphosphate  (cytosol)
   Genes: 1590_._385_._peg_._1341

Genes: 1590_._385_._peg_._834, 1590_._385_._peg_._3150, 1590_._385_._peg_._828, 1590_._385_._peg_._3342, 1590_._385_._peg_._6, 1590_._385_._peg_._3171, 1590_._385_._peg_._2921, 1590_._385_._peg_._1341, 1590_._385_._peg_._381, 1590_._385_._peg_._1586, 1590_._385_._peg_._1588, 1590_._385_._peg_._2095, 1590_._385_._peg_._2334, 1590_._385_._peg_._3256, 1590_._385_._peg_._62, 1590_._385_._peg_._63, 1590_._385_._peg_._1820, 1590_._385_._peg_._3343, 1590_._385_._peg_._106, 1590_._385_._peg_._1537